1352356.3 (emmamglass/Bacterial_Pathogens_GENRE_Database): Selenocompound metabolism
Organism: Helicobacter pylori SouthAfrica20
8 reactions and 15 genes.
The model file names no subsystems; reactions are grouped by the subsystem or pathway that their identifiers have in BiGG, VMH, KEGG or MetaCyc, so a group may be only a fragment of its pathway.
Gene identifiers with a prefix, such as hpys:HPSA20_1580, appear to be sequence matches in KEGG and can belong to other species.

- Selenophosphate + L-Seryl-tRNA(Sec) ⇌ L-Selenocysteinyl-tRNA(Sec) + Phosphate + 2 H+ in the cytosol. Selenocysteine synthase (EC 2.9.1.1), encoded by hpys:HPSA20_1580.
- Selenite + 3 NADPH + 4 H+ ⇌ 3 H2O + 3 NADP + Selenide in the cytosol. Hydrogen selenide:NADP+ oxidoreductase (EC 1.8.1.-, 1.8.1.9), encoded by hes:HPSA_03990 or mhad:B586_16720 or tsh:Tsac_0928 or hpys:HPSA20_1245.
- Selenocysteine + AH2 ⇌ L-Alanine + Selenide + A in the cytosol. CHLREDRAFT_179884 aminotransferase-like protein [SP:A8JGE3_CHLRE] (EC 4.4.1.16), encoded by cace:CACET_c05590.
- Methylselenic acid + 2 NADPH + 3 H+ ⇌ Methaneselenol + 2 H2O + 2 NADP in the cytosol. methaneselenol:NADP+ oxidoreductase (EC 1.8.1.9), encoded by hes:HPSA_03990 or mhad:B586_16720 or tsh:Tsac_0928 or hpys:HPSA20_1245.
- Selenate + ATP ⇌ Adenylylselenate + PPi in the cytosol. ATP:selenate adenylyltransferase (EC 2.7.7.4), encoded by fla:SY85_11130 or ccoi:YSU_00810 or ahu:A6A40_03165 or ckl:CKL_1795 or bra:BRADO1063 or aol:S58_11700.
- Selenocystathionine + H2O ⇌ NH3 + Pyruvate + Selenohomocysteine in the cytosol. Selenocystathionine L-homocysteine-lyase (deaminating) (EC 4.4.1.8), encoded by hpys:HPSA20_0124.
- 5-Methyltetrahydropteroyltri-L-glutamate + Selenohomocysteine ⇌ Tetrahydropteroyltri-L-glutamate + Selenomethionine in the cytosol. 5-methyltetrahydropteroyltri-L-glutamate:L-selenohomocysteine Se-methyltransferase (EC 2.1.1.13, 2.1.1.14), encoded by daa:AKL17_2636.
- ATP + 2 H+ + Selenomethionine + tRNA(Met) ⇌ Selenomethionyl-tRNA(Met) + PPi + AMP in the cytosol. Selenomethionine:tRNAMet ligase (AMP-forming) (EC 6.1.1.10), encoded by hpys:HPSA20_1065.